One subsystem of Aliivibrio_sp_A20_bc64_testmultiplegenomes (TheMEMOLab/SalmonMicrobialGenomeAtlas_SMGA), a genome-scale metabolic model of an organism or community that the file does not name: 16 reactions and 16 genes.

reaction | equation | compartment | EC | gene rule | PMID
(R)-2,3-Dihydroxy-3-methylpentanoate:NADP+ oxidoreductase | (R)-2,3-Dihydroxy-3-methylpentanoate + NADP+ ⇌ (R)-3-Hydroxy-3-methyl-2-oxopentanoate + H+ + NADPH | cytosol | - | Aliivibrio_sp._A20_bc64__testmultiplegenomes.RAST.CDS.765 | -
dihydroxy-acid dehydratase (2,3-dihydroxy-3-methylbutanoate) | (R)-2,3-Dihydroxy-3-methylbutanoate → 3-methyl-2-oxobutanoate + H2O | cytosol | 4.2.1.9 | Aliivibrio_sp._A20_bc64__testmultiplegenomes.RAST.CDS.736 | -
3-methyl-2-oxobutanoate synthase | 3-Carboxy-3-hydroxy-4-methylpentanoate + CoA + H+ ⇌ 3-methyl-2-oxobutanoate + Acetyl-CoA + H2O | cytosol | - | Aliivibrio_sp._A20_bc64__testmultiplegenomes.RAST.CDS.444 | -
Valine-pyruvate aminotransferase, reversible | Pyruvate + L-valine ⇌ 3-methyl-2-oxobutanoate + L-alanine | cytosol | 2.6.1.66 | Aliivibrio_sp._A20_bc64__testmultiplegenomes.RAST.CDS.706 | -
Dihydroxy-acid dehydratase (2,3-dihydroxy-3-methylpentanoate) | (R)-2,3-Dihydroxy-3-methylpentanoate → 3-methyl-2-oxopentanoate + H2O | cytosol | 4.2.1.9 | Aliivibrio_sp._A20_bc64__testmultiplegenomes.RAST.CDS.736 | -
3 hydroxyisobutyrate dehydrogenase | 3-hydroxy-2-methylpropanoate + NAD+ → 2-methyl-3-oxopropanoate + H+ + NADH | cytosol | - | Aliivibrio_sp._A20_bc64__testmultiplegenomes.RAST.CDS.1488 or Aliivibrio_sp._A20_bc64__testmultiplegenomes.RAST.CDS.696 | -
(2R,3S)-3-methylmalate:NAD+ oxidoreductase | D-erythro-3-Methylmalate + NAD+ → 2-Oxobutanoate + CO2 + NADH | cytosol | - | Aliivibrio_sp._A20_bc64__testmultiplegenomes.RAST.CDS.445 | -
(S)-2-Aceto-2-hydroxybutanoate pyruvate-lyase (carboxylating) | 2-Oxobutanoate + Hydroxy ethyl Thiamin diphosphate ⇌ (S)-2-Aceto-2-hydroxybutanoate + Thiamine diphosphate | cytosol | - | (Aliivibrio_sp._A20_bc64__testmultiplegenomes.RAST.CDS.1036 or Aliivibrio_sp._A20_bc64__testmultiplegenomes.RAST.CDS.738) and (Aliivibrio_sp._A20_bc64__testmultiplegenomes.RAST.CDS.1037 or Aliivibrio_sp._A20_bc64__testmultiplegenomes.RAST.CDS.737) | -
pyruvatethiamin diphosphate acetaldehydetransferase | H+ + Pyruvate + Thiamine diphosphate → CO2 + Hydroxy ethyl Thiamin diphosphate | cytosol | - | ((Aliivibrio_sp._A20_bc64__testmultiplegenomes.RAST.CDS.1037 or Aliivibrio_sp._A20_bc64__testmultiplegenomes.RAST.CDS.737) and (Aliivibrio_sp._A20_bc64__testmultiplegenomes.RAST.CDS.738 or Aliivibrio_sp._A20_bc64__testmultiplegenomes.RAST.CDS.1036)) or Aliivibrio_sp._A20_bc64__testmultiplegenomes.RAST.CDS.327 | -
Lipoamide synthase | S-Acetyldihydrolipoamide + Thiamine diphosphate → Hydroxy ethyl Thiamin diphosphate + lipoamide | cytosol | - | Aliivibrio_sp._A20_bc64__testmultiplegenomes.RAST.CDS.327 | -
3-isopropylmalate dehydrogenase (EC 1.1.1.85) | 3-Carboxy-2-hydroxy-4-methylpentanoate + NAD+ ⇌ 3-Carboxy-4-methyl-2-oxopentanoate + H+ + NADH | cytosol | - | Aliivibrio_sp._A20_bc64__testmultiplegenomes.RAST.CDS.445 | -
3-isopropylmalate dehydratase | 3-Carboxy-2-hydroxy-4-methylpentanoate ⇌ 2-Isopropylmaleate + H2O | cytosol | 4.2.1.33 | Aliivibrio_sp._A20_bc64__testmultiplegenomes.RAST.CDS.447 or (Aliivibrio_sp._A20_bc64__testmultiplegenomes.RAST.CDS.447 and Aliivibrio_sp._A20_bc64__testmultiplegenomes.RAST.CDS.446) or Aliivibrio_sp._A20_bc64__testmultiplegenomes.RAST.CDS.446 | -
2-isopropylmalate hydratase | 2-Isopropylmaleate + H2O ⇌ 3-Carboxy-3-hydroxy-4-methylpentanoate | cytosol | 4.2.1.33 | Aliivibrio_sp._A20_bc64__testmultiplegenomes.RAST.CDS.447 or (Aliivibrio_sp._A20_bc64__testmultiplegenomes.RAST.CDS.447 and Aliivibrio_sp._A20_bc64__testmultiplegenomes.RAST.CDS.446) or Aliivibrio_sp._A20_bc64__testmultiplegenomes.RAST.CDS.446 | -
ketol-acid reductoisomerase (2,3-dihydroxy-3-methylbutanoate) | (R)-2,3-Dihydroxy-3-methylbutanoate + NADP+ ⇌ (S)-2-Acetolactate + H+ + NADPH | cytosol | 1.1.1.383, 1.1.1.86 | Aliivibrio_sp._A20_bc64__testmultiplegenomes.RAST.CDS.765 | -
ketol-acid reductoisomerase (2,3-dihydroxy-3-methylbutanoate) | (R)-2,3-Dihydroxy-3-methylbutanoate + NADP+ ⇌ 2-Oxo-3-hydroxyisovalerate + H+ + NADPH | cytosol | - | Aliivibrio_sp._A20_bc64__testmultiplegenomes.RAST.CDS.765 | -
2-Methylacetyl-CoA thiolase | 2-methylacetoacetyl-CoA(4-) + CoA → Acetyl-CoA + Propanoyl-CoA | cytosol | 2.3.1.16, 2.3.1.9 | Aliivibrio_sp._A20_bc64__testmultiplegenomes.RAST.CDS.1487 or Aliivibrio_sp._A20_bc64__testmultiplegenomes.RAST.CDS.697 | -

Genes: Aliivibrio_sp._A20_bc64__testmultiplegenomes.RAST.CDS.765, Aliivibrio_sp._A20_bc64__testmultiplegenomes.RAST.CDS.444, Aliivibrio_sp._A20_bc64__testmultiplegenomes.RAST.CDS.1036, Aliivibrio_sp._A20_bc64__testmultiplegenomes.RAST.CDS.738, Aliivibrio_sp._A20_bc64__testmultiplegenomes.RAST.CDS.1037, Aliivibrio_sp._A20_bc64__testmultiplegenomes.RAST.CDS.737, Aliivibrio_sp._A20_bc64__testmultiplegenomes.RAST.CDS.327, Aliivibrio_sp._A20_bc64__testmultiplegenomes.RAST.CDS.736, Aliivibrio_sp._A20_bc64__testmultiplegenomes.RAST.CDS.1488, Aliivibrio_sp._A20_bc64__testmultiplegenomes.RAST.CDS.696, Aliivibrio_sp._A20_bc64__testmultiplegenomes.RAST.CDS.445, Aliivibrio_sp._A20_bc64__testmultiplegenomes.RAST.CDS.447, Aliivibrio_sp._A20_bc64__testmultiplegenomes.RAST.CDS.446, Aliivibrio_sp._A20_bc64__testmultiplegenomes.RAST.CDS.1487, Aliivibrio_sp._A20_bc64__testmultiplegenomes.RAST.CDS.697, Aliivibrio_sp._A20_bc64__testmultiplegenomes.RAST.CDS.706

Subsystem: Valine, leucine, and isoleucine metabolism